PHAs Metabolism in an organism or community that the file does not name
Subsystem of P2_G8 (Mvgnu/glyclact), a genome-scale metabolic model of an organism or community that the file does not name. It holds 66 reactions and 3 genes.
The model file names no subsystems; reactions are grouped by the subsystem or pathway that their identifiers have in BiGG, VMH, KEGG or MetaCyc, so a group may be only a fragment of its pathway.

1. 3 Hydroxyacyl ACPCoA Transacylase (3HAACOAT80)
   (R)-3-Hydroxyoctanoyl-[acyl-carrier protein] + CoA <-> Acyl carrier protein + (R)-Hydroxyoctanoyl-CoA  (cytosol)
   Genes: MBJDDIIC_02362

2. 3 hydroxyacyl Coa dehydratase   3R  3 hydroxyoctanoyl CoA (RECOAH3)
   (R)-Hydroxyoctanoyl-CoA <-> H2O + Trans-Oct-2-enoyl-CoA  (cytosol)
   Genes: MBJDDIIC_01401

3. R hydroxy acyl CoA thioesterase  C80 (RHACOAE80)
   (R)-Hydroxyoctanoyl-CoA + H2O -> 3 hydroxyoctanoic acid + CoA + H+  (cytosol)
   Genes: MBJDDIIC_02991

4. 3 Hydroxy 4 Acetylthiobutanoyl CoA Hydrolase (HATBH)
   3 Hydroxy 4 acetylthiobutanyl CoA + H2O -> 3 Hydroxy 4 acetylthiobutanoic acid + CoA + H+  (cytosol)
   Genes: MBJDDIIC_02991

5. 3 hydroxyacyl Coa dehydratase   3R  3 hydroxyhexanoyl CoA (RECOAH2)
   (R)-Hydroxyhexanoyl-CoA <-> H2O + Trans-Hex-2-enoyl-CoA  (cytosol)
   Genes: MBJDDIIC_01401

6. 3 hydroxyacyl Coa dehydratase   3R  3 hydroxy  7Z  tetradecenyl CoA (RECOAH21)
   (R)-3-hydroxy-cis-myristol-7-eoyl-CoA <-> H2O + Trans cis tetradeca 2 7 dienoyl CoA  (cytosol)
   Genes: MBJDDIIC_01401

7. 3 hydroxyacyl Coa dehydratase   3R  3 hydroxy  5Z  tetradecenyl CoA (RECOAH23)
   3 hydroxy 5Z tetradecenyl CoA <-> H2O + Trans cis tetradeca 2 5 dienoyl CoA  (cytosol)
   Genes: MBJDDIIC_01401

8. 3 hydroxyacyl Coa dehydratase   3R  3 hydroxydecanoyl CoA (RECOAH4)
   (R)-Hydroxydecanoyl-CoA <-> Trans-Dec-2-enoyl-CoA + H2O  (cytosol)
   Genes: MBJDDIIC_01401

9. 3 hydroxyacyl Coa dehydratase   3R  3 hydroxydodecanoyl CoA (RECOAH5)
   (R)-3-Hydroxydodecanoyl-CoA <-> Trans-Dodec-2-enoyl-CoA + H2O  (cytosol)
   Genes: MBJDDIIC_01401

10. 3 hydroxyacyl Coa dehydratase   3R  3 hydroxytetradecanoyl CoA (RECOAH6)
   (R)-3-hydroxytetradecanoyl-coa <-> H2O + Trans-Tetradec-2-enoyl-CoA  (cytosol)
   Genes: MBJDDIIC_01401

11. 3 hydroxyacyl Coa dehydratase   3R  3 hydroxyhexadecanoyl CoA (RECOAH7)
   3 Hydroxyhexadecanoyl CoA <-> H2O + Trans-Hexadec-2-enoyl-CoA  (cytosol)
   Genes: MBJDDIIC_01401

12. 3 hydroxyacyl Coa dehydratase   3R  3 hydroxypentanoyl CoA (RECOAH8)
   3 Hydroxpypentoyl CoA <-> H2O + Pent-2-enoyl-CoA  (cytosol)
   Genes: MBJDDIIC_01401

13. R hydroxy acyl CoA thioesterase  C100 (RHACOAE100)
   (R)-Hydroxydecanoyl-CoA + H2O -> 3 hydroxydecanoic acid + CoA + H+  (cytosol)
   Genes: MBJDDIIC_02991

14. R hydroxy acyl CoA thioesterase  C120 (RHACOAE120)
   (R)-3-Hydroxydodecanoyl-CoA + H2O -> 3 Hydroxydodecanoic acid + CoA + H+  (cytosol)
   Genes: MBJDDIIC_02991

15. R hydroxy acyl CoA thioesterase  C140 (RHACOAE140)
   (R)-3-hydroxytetradecanoyl-coa + H2O -> 3 Hydroxytetradecanoic acid + CoA + H+  (cytosol)
   Genes: MBJDDIIC_02991

16. R hydroxy acyl CoA thioesterase  C141 (RHACOAE141)
   (R)-3-hydroxy-cis-myristol-7-eoyl-CoA + H2O -> 3 hydroxy cis myristol 7 en + CoA + H+  (cytosol)
   Genes: MBJDDIIC_02991

17. R hydroxy acyl CoA thioesterase  C141 (RHACOAE141d5)
   3 hydroxy 5Z tetradecenyl CoA + H2O -> 3 hydroxy 5Z tetradecenic acid + CoA + H+  (cytosol)
   Genes: MBJDDIIC_02991

18. R hydroxy acyl CoA thioesterase  C160 (RHACOAE160)
   3 Hydroxyhexadecanoyl CoA + H2O -> 3 Hydroxyhexadecanoic acid + CoA + H+  (cytosol)
   Genes: MBJDDIIC_02991

19. R hydroxy acyl CoA thioesterase  C50 (RHACOAE50)
   3 Hydroxpypentoyl CoA + H2O -> 3 Hydroxypentanoic acid + CoA + H+  (cytosol)
   Genes: MBJDDIIC_02991

20. R hydroxy acyl CoA thioesterase  C60 (RHACOAE60)
   (R)-Hydroxyhexanoyl-CoA + H2O -> 3 hydroxyhexanoic acid + CoA + H+  (cytosol)
   Genes: MBJDDIIC_02991

21. R  Hydroxyacyl CoANADP oxidoreductase (RHACOART60)
   3 Oxo 6 acetylthiohexanoyl CoA + H+ + NADPH <-> 3 Hydroxy 6 acetylthiohexanoyl CoA + NADP+  (cytosol)

22. 3 hydroxyacyl Coa dehydratase   3R  3 hydroxy 6 acetylthiohexanoyl CoA (RECOAH19)
   3 Hydroxy 6 acetylthiohexanoyl CoA <-> 6 acetylthiohex 2 enoyl CoA + H2O  (cytosol)
   Genes: MBJDDIIC_01401

23. R hydroxy acetylthio acyl CoA thioesterase  Acetylthio C60 (RHACOAET60)
   3 Hydroxy 6 acetylthiohexanoyl CoA + H2O -> 3 Hydroxy 6acetylthiohexanoic acid + CoA + H+  (cytosol)
   Genes: MBJDDIIC_02991

24. R 3 Hydroxyacid Acyl CoA Synthetase  Acetylthio C60 (ACSPHACT60)
   3 Hydroxy 6acetylthiohexanoic acid + ATP + CoA -> 3 Hydroxy 6 acetylthiohexanoyl CoA + AMP + Diphosphate  (cytosol)

25. R 3 Hydroxyacid Acyl CoA Synthetase  C101 (ACSPHAC101)
   3 Hydroxy 4Z decenic acid + ATP + CoA -> 3 Hydroxy 4Z decenoyl CoA + AMP + Diphosphate  (cytosol)

26. 3 hydroxyacyl Coa dehydratase   R  3 hydroxy  4Z  decenyl CoA (RECOAH26)
   3 Hydroxy 4Z decenoyl CoA <-> 2 trans 4 cis decadienoyl CoA + H2O  (cytosol)
   Genes: MBJDDIIC_01401

27. R hydroxy phenyl acyl CoA thioesterase  C101 (RHACOAEP101)
   3 Hydroxy 4Z decenoyl CoA + H2O -> 3 Hydroxy 4Z decenic acid + CoA + H+  (cytosol)
   Genes: MBJDDIIC_02991

28. R 3 Hydroxyacid Acyl CoA Synthetase  C121 (ACSPHAC121)
   3 Hydroxydodecanoic 5 en acid + ATP + CoA -> (R)-Hydroxydodecanoyl-5-en-CoA + AMP + Diphosphate  (cytosol)

29. 3 hydroxyacyl Coa dehydratase   3R  3 hydroxy  5Z  dodedecenyl CoA (RECOAH22)
   (R)-Hydroxydodecanoyl-5-en-CoA <-> Trans cis dodedeca 2 5 dienoyl CoA + H2O  (cytosol)
   Genes: MBJDDIIC_01401

30. R hydroxy acyl CoA thioesterase  C121 (RHACOAE121)
   (R)-Hydroxydodecanoyl-5-en-CoA + H2O -> 3 Hydroxydodecanoic 5 en acid + CoA + H+  (cytosol)
   Genes: MBJDDIIC_02991

31. R 3 Hydroxyacid Acyl CoA Synthetase  C121d6 (ACSPHAC121d6)
   3 Hydroxydodecanoic 6 en acid + ATP + CoA -> 3 hydroxy 6Z dodedecenyl CoA + AMP + Diphosphate  (cytosol)

32. 3 hydroxyacyl Coa dehydratase   R  3 hydroxy  6Z  dodedecenyl CoA (RECOAH25)
   3 hydroxy 6Z dodedecenyl CoA <-> Trans cis dodedec 2 6 dienoyl CoA + H2O  (cytosol)
   Genes: MBJDDIIC_01401

33. R hydroxy acyl CoA thioesterase  C121d6 (RHACOAE121d6)
   3 hydroxy 6Z dodedecenyl CoA + H2O -> 3 Hydroxydodecanoic 6 en acid + CoA + H+  (cytosol)
   Genes: MBJDDIIC_02991

34. R 3 Hydroxyacid Acyl CoA Synthetase  C142 (ACSPHAC142)
   3 hydroxy 5Z 8Z tetradecedienic acid + ATP + CoA -> 3 hydroxy 5Z 8Z tetradecedienyl CoA + AMP + Diphosphate  (cytosol)

35. 3 hydroxyacyl Coa dehydratase   3R  3 hydroxy 5Z 8Z  tetradecedienyl CoA (RECOAH24)
   3 hydroxy 5Z 8Z tetradecedienyl CoA <-> H2O + Trans cis cis tetradec 2 5 8 trienoyl CoA  (cytosol)
   Genes: MBJDDIIC_01401

36. R hydroxy acyl CoA thioesterase  C142 (RHACOAE142)
   3 hydroxy 5Z 8Z tetradecedienyl CoA + H2O -> 3 hydroxy 5Z 8Z tetradecedienic acid + CoA + H+  (cytosol)
   Genes: MBJDDIIC_02991

37. R 3 Hydroxyacid Acyl CoA Synthetase  C70 (ACSPHAC70)
   3 hydroxyheptanoic acid + ATP + CoA -> 3 Hydroxyheptanoyl CoA + AMP + Diphosphate  (cytosol)

38. 3 hydroxyacyl Coa dehydratase   3R  3 hydroxyheptanoyl CoA (RECOAH9)
   3 Hydroxyheptanoyl CoA <-> H2O + Hep 2 enoyl CoA  (cytosol)
   Genes: MBJDDIIC_01401

39. R hydroxy acyl CoA thioesterase  C70 (RHACOAE70)
   3 Hydroxyheptanoyl CoA + H2O -> 3 hydroxyheptanoic acid + CoA + H+  (cytosol)
   Genes: MBJDDIIC_02991

40. R 3 Hydroxyacid Acyl CoA Synthetase  C90 (ACSPHAC90)
   3 hydroxynonanoic acid + ATP + CoA -> 3 Hydroxynonanoyl CoA + AMP + Diphosphate  (cytosol)

41. 3 hydroxyacyl Coa dehydratase   3R  3 hydroxynonanoyl CoA (RECOAH10)
   3 Hydroxynonanoyl CoA <-> H2O + Nona 2 enoyl CoA  (cytosol)
   Genes: MBJDDIIC_01401

42. R hydroxy acyl CoA thioesterase  C90 (RHACOAE90)
   3 Hydroxynonanoyl CoA + H2O -> 3 hydroxynonanoic acid + CoA + H+  (cytosol)
   Genes: MBJDDIIC_02991

43. R 3 Hydroxyacid Acyl CoA Synthetase  Phenyl C100 (ACSPHACP100)
   3 Hydroxy 10 phenyldecanoic acid + ATP + CoA -> 3 Hydroxyphenyldecanoyl CoA + AMP + Diphosphate  (cytosol)

44. 3 hydroxyacyl Coa dehydratase   3R  3 hydroxyphenyldecanoyl CoA (RECOAH11)
   3 Hydroxyphenyldecanoyl CoA <-> H2O + Phenyl deca 2 enoyl CoA  (cytosol)
   Genes: MBJDDIIC_01401

45. R hydroxy phenyl acyl CoA thioesterase  Phenyl C100 (RHACOAEP100)
   3 Hydroxyphenyldecanoyl CoA + H2O -> 3 Hydroxy 10 phenyldecanoic acid + CoA + H+  (cytosol)
   Genes: MBJDDIIC_02991

46. R 3 Hydroxyacid Acyl CoA Synthetase  Phenyl C40 (ACSPHACP40)
   3 Hydroxyphenylbutanoic acid + ATP + CoA -> 3 Hydroxyphenylbutanoyl CoA + AMP + Diphosphate  (cytosol)

47. 3 hydroxyacyl Coa dehydratase   3R  3 hydroxyphenylbutanoyl CoA (RECOAH17)
   3 Hydroxyphenylbutanoyl CoA <-> H2O + 4 Phenyl but 2 enoyl CoA  (cytosol)
   Genes: MBJDDIIC_01401

48. R hydroxy phenyl acyl CoA thioesterase  Phenyl C40 (RHACOAEP40)
   3 Hydroxyphenylbutanoyl CoA + H2O -> 3 Hydroxyphenylbutanoic acid + CoA + H+  (cytosol)
   Genes: MBJDDIIC_02991

49. R 3 Hydroxyacid Acyl CoA Synthetase  Phenyl C50 (ACSPHACP50)
   3 Hydroxy 5 phenylpentanoic acic + ATP + CoA -> 3 Hydroxyphenylpentanoyl CoA + AMP + Diphosphate  (cytosol)

50. 3 hydroxyacyl Coa dehydratase   3R  3 hydroxyphenylpentanoyl CoA (RECOAH16)
   3 Hydroxyphenylpentanoyl CoA <-> H2O + Phenyl pent 2 enoyl CoA  (cytosol)
   Genes: MBJDDIIC_01401

51. R hydroxy phenyl acyl CoA thioesterase  Phenyl C50 (RHACOAEP50)
   3 Hydroxyphenylpentanoyl CoA + H2O -> 3 Hydroxy 5 phenylpentanoic acic + CoA + H+  (cytosol)
   Genes: MBJDDIIC_02991

52. R 3 Hydroxyacid Acyl CoA Synthetase  Phenyl C60 (ACSPHACP60)
   3 Hydroxy 6 phenylhexanoic acid + ATP + CoA -> 3 Hydroxyphenylhexanoyl CoA + AMP + Diphosphate  (cytosol)

53. 3 hydroxyacyl Coa dehydratase   3R  3 hydroxyphenylhexanoyl CoA (RECOAH15)
   3 Hydroxyphenylhexanoyl CoA <-> H2O + Phenyl hexa 2 enoyl CoA  (cytosol)
   Genes: MBJDDIIC_01401

54. R hydroxy phenyl acyl CoA thioesterase  Phenyl C60 (RHACOAEP60)
   3 Hydroxyphenylhexanoyl CoA + H2O -> 3 Hydroxy 6 phenylhexanoic acid + CoA + H+  (cytosol)
   Genes: MBJDDIIC_02991

55. R 3 Hydroxyacid Acyl CoA Synthetase  Phenyl C70 (ACSPHACP70)
   3 Hydroxy 7 phenylheptanoic acid + ATP + CoA -> 3 Hydroxyphenylheptanoyl CoA + AMP + Diphosphate  (cytosol)

56. 3 hydroxyacyl Coa dehydratase   3R  3 hydroxyphenylheptanoyl CoA (RECOAH14)
   3 Hydroxyphenylheptanoyl CoA <-> H2O + Phenyl hepta 2 enoyl CoA  (cytosol)
   Genes: MBJDDIIC_01401

57. R hydroxy phenyl acyl CoA thioesterase  Phenyl C70 (RHACOAEP70)
   3 Hydroxyphenylheptanoyl CoA + H2O -> 3 Hydroxy 7 phenylheptanoic acid + CoA + H+  (cytosol)
   Genes: MBJDDIIC_02991

58. R 3 Hydroxyacid Acyl CoA Synthetase  Phenyl C80 (ACSPHACP80)
   3 Hydroxy 8 phenyloctanoic acid + ATP + CoA -> 3 Hydroxyphenyloctanoyl CoA + AMP + Diphosphate  (cytosol)

59. 3 hydroxyacyl Coa dehydratase   3R  3 hydroxyphenyloctanoyl CoA (RECOAH13)
   3 Hydroxyphenyloctanoyl CoA <-> H2O + Phenyl octa 2 enoyl CoA  (cytosol)
   Genes: MBJDDIIC_01401

60. R hydroxy phenyl acyl CoA thioesterase  Phenyl C80 (RHACOAEP80)
   3 Hydroxyphenyloctanoyl CoA + H2O -> 3 Hydroxy 8 phenyloctanoic acid + CoA + H+  (cytosol)
   Genes: MBJDDIIC_02991

61. R 3 Hydroxyacid Acyl CoA Synthetase  Phenyl C90 (ACSPHACP90)
   3 Hydroxy 9 phenylnonanoic acid + ATP + CoA -> 3 Hydroxyphenylnonanoyl CoA + AMP + Diphosphate  (cytosol)

62. 3 hydroxyacyl Coa dehydratase   3R  3 hydroxyphenylnonanoyl CoA (RECOAH12)
   3 Hydroxyphenylnonanoyl CoA <-> H2O + Phenyl nona 2 enoyl CoA  (cytosol)
   Genes: MBJDDIIC_01401

63. R hydroxy phenyl acyl CoA thioesterase  Phenyl C90 (RHACOAEP90)
   3 Hydroxyphenylnonanoyl CoA + H2O -> 3 Hydroxy 9 phenylnonanoic acid + CoA + H+  (cytosol)
   Genes: MBJDDIIC_02991

64. R 3 Hydroxyacid Acyl CoA Synthetase  Acetylthio C40 (ACSPHACT40)
   3 Hydroxy 4 acetylthiobutanoic acid + ATP + CoA -> 3 Hydroxy 4 acetylthiobutanyl CoA + AMP + Diphosphate  (cytosol)

65. 3 hydroxyacyl Coa dehydratase   3R  3 hydroxy 4 acetylthiobutanoyl CoA (RECOAH20)
   3 Hydroxy 4 acetylthiobutanyl CoA <-> 4 acetylthiobut 2 enoyl CoA + H2O  (cytosol)
   Genes: MBJDDIIC_01401

66. R hydroxy acetylthio acyl CoA thioesterase  Acetylthio C40 (RHACOAET40)
   3 Hydroxy 4 acetylthiobutanyl CoA + H2O -> 3 Hydroxy 4 acetylthiobutanoic acid + CoA + H+  (cytosol)
   Genes: MBJDDIIC_02991